One subsystem of SRR9206468.asm1 (Gibbons-Lab/2021_microbiome_course_data), a genome-scale metabolic model of an organism or community that the file does not name: 52 reactions and 50 genes.
The model file names no subsystems; reactions are grouped by the subsystem or pathway that their identifiers have in BiGG, VMH, KEGG or MetaCyc, so a group may be only a fragment of its pathway.

- Arsenate + 2 Reduced glutathione + 2 H+ → Arsenite + Oxidized glutathione + H2O in the cytosol. Arsenate reductase (EC 1.20.4.1), encoded by k141_103_66.
- Calcium [cytosol] + Sodium [periplasm] ⇌ Calcium [periplasm] + Sodium [cytosol]. Calcium / sodium antiporter (1:1), encoded by k141_133_19.
- 2 Chloride [cytosol] + H+ [periplasm] → 2 Chloride [periplasm] + H+ [cytosol]. Chloride transport out via proton antiport (2:1) (periplasm), encoded by k141_120_36 or k141_14_17.
- ATP [cytosol] + Copper [cytosol] + H2O [cytosol] → ADP [cytosol] + Copper [periplasm] + H+ [cytosol] + Phosphate [cytosol]. Copper (Cu+2) ABC transporter (periplasm) (EC 3.6.3.4), encoded by k141_14_232 or k141_28_55 or k141_46_60.
- 2-3-dihydroxybenzoylserine trimer-Fe-III [extracellular space] + H+ [periplasm] → 2-3-dihydroxybenzoylserine trimer-Fe-III [periplasm] + H+ [cytosol]. 23dhbsz3  Fe III import, encoded by k141_148_115.
- ATP [cytosol] + 2-3-dihydroxybenzoylserine trimer-Fe-III [periplasm] + H2O [cytosol] → ADP [cytosol] + 2-3-dihydroxybenzoylserine trimer-Fe-III [cytosol] + H+ [cytosol] + Phosphate [cytosol]. 23dhbsz3 Fe III transport via ABC system periplasm, encoded by k141_90_39 and k141_90_40.
- FADH2 + 2 2-3-dihydroxybenzoylserine trimer-Fe-III → 2 2-3-dihydroxybenzoylserine trimer + FAD + 2 Fe2+ + 4 H+ in the cytosol. Fe3dhbzs3 Fe III reduction and offloading, no gene assigned.
- 2-3-dihydroxybenzoylserine trimer + H2O → 2-3-dihydroxybenzoylserine dimer + 2,3-dihydroxybenzoylserine + H+ in the cytosol. 23DHBS polymer hydrolase, no gene assigned.
- 2-3-dihydroxybenzoylserine dimer + H2O → 2 2,3-dihydroxybenzoylserine + H+ in the cytosol. 23DHBS polymer hydrolase, no gene assigned.
- ATP [cytosol] + Fe2+ [periplasm] + H2O [cytosol] → ADP [cytosol] + Fe2+ [cytosol] + H+ [cytosol] + Phosphate [cytosol]. Iron (II) transport via ABC system (periplasm), encoded by k141_89_33 or k141_95_21.
- Fe2+ [periplasm] + H+ [periplasm] → Fe2+ [cytosol] + H+ [cytosol]. Iron (II) transport in via proton symport (periplasm), encoded by k141_35_42.
- ATP [cytosol] + Fe(III)dicitrate [periplasm] + H2O [cytosol] → ADP [cytosol] + 2 Citrate [cytosol] + Iron (Fe3+) [cytosol] + H+ [cytosol] + Phosphate [cytosol]. Iron transport from ferric-dicitrate via ABC system (periplasm), encoded by k141_69_74 or k141_90_39 or (k141_121_38 and k141_90_40) or (k141_69_74 and k141_90_40).
- ATP [cytosol] + Fe-enterobactin [periplasm] + H2O [cytosol] → ADP [cytosol] + Fe-enterobactin [cytosol] + H+ [cytosol] + Phosphate [cytosol]. Fe-enterobactin transport via ABC system (periplasm) (EC 3.6.3.34), encoded by (k141_69_74 and k141_90_40) or (k141_90_39 and k141_90_40).
- FADH2 + 2 Fe-enterobactin → 2 Enterochelin + FAD + 2 Fe2+ + 2 H+ in the cytosol. Fe-enterobactin reduction (Fe(III)-unloading), no gene assigned.
- Enterochelin [periplasm] + H+ [periplasm] → Enterochelin [extracellular space] + H+ [cytosol]. Enterochelin transport (secretion periplasm), no gene assigned.
- 4 Fe2+ + 4 H+ + O2 → 4 Iron (Fe3+) + 2 H2O in the periplasm. Ferroxidase (EC 1.16.3.1), no gene assigned.
- ATP [cytosol] + Iron (Fe3+) [periplasm] + H2O [cytosol] → ADP [cytosol] + Iron (Fe3+) [cytosol] + H+ [cytosol] + Phosphate [cytosol]. Iron (III) transport via ABC system (periplasm to cytoplasm) (EC 3.6.3.30), encoded by k141_121_38 or k141_87_25 or (k141_121_38 and k141_2_5).
- ATP [cytosol] + H2O [cytosol] + Mercury charged 2 [cytosol] → ADP [cytosol] + H+ [cytosol] + Mercury charged 2 [periplasm] + Phosphate [cytosol]. Mercury (Hg+2) ABC transporter (periplasm), encoded by k141_28_55.
- Magnesium [periplasm] → Magnesium [cytosol]. Magnesium (+2) transport in via diffusion, encoded by k141_14_95 or k141_37_81.
- ATP [cytosol] + H2O [cytosol] + Magnesium [periplasm] → ADP [cytosol] + H+ [cytosol] + Magnesium [cytosol] + Phosphate [cytosol]. Magnesium (Mg+2) ABC transporter (ubtake, periplasm) (EC 3.6.3.2), encoded by k141_28_31 or (k141_103_80 and k141_37_81).
- ATP [cytosol] + H2O [cytosol] + Manganese [periplasm] → ADP [cytosol] + H+ [cytosol] + Manganese [cytosol] + Phosphate [cytosol]. Manganese Mn2 transport via ABC system periplasm (EC 3.6.3.35), encoded by k141_136_33 or k141_16_21 or k141_89_33.
- Nitrous oxide [periplasm] ⇌ Nitrous oxide [cytosol]. Nitrious oxide transport (diffusion), spontaneous (no gene).
- H+ [periplasm] + Sodium [cytosol] → H+ [cytosol] + Sodium [periplasm]. Sodium transport out via proton antiport (cytoplasm to periplasm), encoded by k141_111_22 or k141_112_97 or k141_118_12.
- Ammonium [periplasm] ⇌ Ammonium [cytosol]. Ammonia reversible transport (periplasm), encoded by k141_153_50 (can also be spontaneous).
- O2 [periplasm] ⇌ O2 [cytosol]. O2 transport via diffusion (periplasm), spontaneous (no gene).
- Phosphate [cytosol] → Phosphate [periplasm]. Phosphate export via facillated diffusion (periplasm), encoded by k141_28_44.
- ATP [cytosol] + H2O [cytosol] + Phosphate [periplasm] → ADP [cytosol] + H+ [cytosol] + 2 Phosphate [cytosol]. Phosphate transport via ABC system (uptake, periplasm) (EC 3.6.3.27), encoded by k141_99_12 and k141_99_13 and k141_99_14.
- ATP [cytosol] + H2O [cytosol] + Salmochelin-S4-Fe-III [periplasm] → ADP [cytosol] + H+ [cytosol] + Phosphate [cytosol] + Salmochelin-S4-Fe-III [cytosol]. Salmochelin S4 Fe III transport via ABC system periplasm, encoded by k141_90_39 and k141_90_40.
- FADH2 + 2 Salmochelin-S4-Fe-III → FAD + 2 Fe2+ + 4 H+ + 2 Salmochelin-S4 in the cytosol. Salmochelin S4 Fe III reduction Fe III unloading, no gene assigned.
- H+ [periplasm] + Salmochelin-S4 [periplasm] → H+ [cytosol] + Salmochelin-S4 [extracellular space]. Salmochelin S4 transport secretion periplasm, no gene assigned.
- Selenite [extracellular space] ⇌ Selenite [cytosol]. Selenite transport via diffusion, cytosol, no gene assigned.
- ATP [cytosol] + H2O [cytosol] + Selenate [periplasm] → ADP [cytosol] + H+ [cytosol] + Phosphate [cytosol] + Selenate [cytosol]. Selenatenate transport via ABC system (periplasm), encoded by k141_121_38 or k141_2_5.
- Selenate [extracellular space] ⇌ Selenate [cytosol]. SELt, no gene assigned.
- 2 H+ [periplasm] + Selenate [periplasm] → 2 H+ [cytosol] + Selenate [cytosol]. Selenate transport via proton symport (periplasm), encoded by k141_2_5.
- ATP [cytosol] + H2O [cytosol] + Selenite [periplasm] → ADP [cytosol] + H+ [cytosol] + Phosphate [cytosol] + Selenite [cytosol]. Selenite ABC transporter (periplasm), encoded by k141_2_5.
- H+ [periplasm] + Selenite [periplasm] → H+ [cytosol] + Selenite [cytosol]. Selenite transport via proton symport (periplasm), encoded by k141_2_5.
- H+ [periplasm] + Sulfate [periplasm] → H+ [cytosol] + Sulfate [cytosol]. Sulfate transport in via proton symport (periplasm to cytoplasm), encoded by k141_74_35.
- ATP [cytosol] + H2O [cytosol] + Sulfate [periplasm] → ADP [cytosol] + H+ [cytosol] + Phosphate [cytosol] + Sulfate [cytosol]. Sulfate transport via ABC system (periplasm) (EC 3.6.3.25), encoded by k141_118_49 or k141_121_38 or k141_135_8 or k141_2_5 or k141_99_13 or (k141_118_49 and k141_99_13).
- ATP [cytosol] + H2O [cytosol] + Thiosulfate [periplasm] → ADP [cytosol] + H+ [cytosol] + Phosphate [cytosol] + Thiosulfate [cytosol]. Thiosulfate transport via ABC system (periplasm) (EC 3.6.3.25), encoded by k141_121_38 or k141_135_8 or k141_2_5.
- ATP [cytosol] + Cadmium [cytosol] + H2O [cytosol] → ADP [cytosol] + Cadmium [periplasm] + H+ [cytosol] + Phosphate [cytosol]. Cadmium (Cd+2) ABC transporter (periplasm) (EC 3.6.3.3, 3.6.3.46), encoded by k141_28_55.
- Cadmium [periplasm] → Cadmium [cytosol]. Cadmium (+2) transport in via permease (no H+), no gene assigned.
- ATP [cytosol] + Co2+ [cytosol] + H2O [cytosol] → ADP [cytosol] + Co2+ [periplasm] + H+ [cytosol] + Phosphate [cytosol]. Cobalt (Co+2) ABC transporter (periplasm), encoded by k141_121_38 or k141_28_55.
- Co2+ [periplasm] → Co2+ [cytosol]. Cobalt transport in via permease (no H+), encoded by k141_14_95.
- ATP [cytosol] + Co2+ [periplasm] + H2O [cytosol] → ADP [cytosol] + Co2+ [cytosol] + H+ [cytosol] + Phosphate [cytosol]. Cobalt II transport via ABC system periplasm I, encoded by k141_121_38.
- ATP [cytosol] + H2O [cytosol] + Potassium [periplasm] → ADP [cytosol] + H+ [cytosol] + Potassium [cytosol] + Phosphate [cytosol]. Potassium ABC transporter (periplasm) (EC 3.6.3.10, 3.6.3.12), encoded by (k141_114_4 and k141_14_151) or (k141_114_4 and k141_114_5 and k141_14_151) or (k141_14_149 and k141_14_150 and k141_14_151) or (k141_114_5 and k141_14_146 and k141_14_150 and k141_14_151).
- H+ [periplasm] + Potassium [cytosol] → H+ [cytosol] + Potassium [periplasm]. Potassium transport out via proton antiport (periplasm), encoded by k141_118_12 or k141_37_63 or k141_90_14.
- H+ [periplasm] + Potassium [periplasm] → H+ [cytosol] + Potassium [cytosol]. Potassium transport in via proton symport (periplasm), encoded by k141_103_82 or k141_103_92 or k141_14_147 or k141_14_78 or k141_37_54 or (k141_103_92 and k141_37_53).
- ATP [cytosol] + H2O [cytosol] + Nickel [cytosol] → ADP [cytosol] + H+ [cytosol] + Nickel [periplasm] + Phosphate [cytosol]. Nickle (Ni+2) ABC transporter (periplasm) (EC 3.6.3.24), encoded by k141_28_55.
- Nickel [periplasm] → Nickel [cytosol]. Nickel (+2) transport in via permease (no H+), encoded by k141_14_95.
- ATP [cytosol] + H2O [cytosol] + Nickel [periplasm] → ADP [cytosol] + H+ [cytosol] + Nickel [cytosol] + Phosphate [cytosol]. Nickel transport via ABC system (uptake, periplasm) (EC 3.6.3.24), encoded by k141_109_14 or k141_121_38 or k141_69_74 or k141_94_138.
- ATP [cytosol] + H2O [cytosol] + Zinc [cytosol] → ADP [cytosol] + H+ [cytosol] + Phosphate [cytosol] + Zinc [periplasm]. Zinc (Zn+2) ABC transporter, efflux (periplasm) (EC 3.6.3.5), encoded by k141_28_55.
- ATP [cytosol] + H2O [cytosol] + Zinc [periplasm] → ADP [cytosol] + H+ [cytosol] + Phosphate [cytosol] + Zinc [cytosol]. Zinc (Zn+2) transport via ABC system (periplasm) (EC 3.6.3.5), encoded by k141_136_33 or k141_16_21 or (k141_16_21 and k141_89_33).

Genes: k141_103_66, k141_133_19, k141_28_55, k141_120_36, k141_14_17, k141_121_38, k141_14_95, k141_14_232, k141_46_60, k141_90_39, k141_90_40, k141_148_115, k141_89_33, k141_95_21, k141_35_42, k141_69_74, k141_87_25, k141_2_5, k141_114_4, k141_14_151, k141_114_5, k141_14_149, k141_14_150, k141_14_146, k141_103_82, k141_103_92, k141_14_147, k141_14_78, k141_37_54, k141_37_53, k141_118_12, k141_37_63, k141_90_14, k141_37_81, k141_28_31, k141_103_80, k141_136_33, k141_16_21, k141_111_22, k141_112_97, k141_153_50, k141_109_14, k141_94_138, k141_28_44, k141_99_12, k141_99_13, k141_99_14, k141_74_35, k141_118_49, k141_135_8

Subsystem: Inorganic Ion Transport and Metabolism